851.301 (emmamglass/PATHGENN): Propanoate metabolism
Organism: Fusobacterium nucleatum
8 reactions and 16 genes.
The model file names no subsystems; reactions are grouped by the subsystem or pathway that their identifiers have in BiGG, VMH, KEGG or MetaCyc, so a group may be only a fragment of its pathway.
The model names genes by KEGG entries, such as fne:FSDG_00831. These are probably homologs, not this organism's own genes.

1. 2-Hydroxybutyrate:NAD+ oxidoreductase (rxn00741_c), EC 1.1.1.27
   2-Hydroxybutyrate + NAD <=> 2-Oxobutyrate + NADH + H+  (cytosol)
   Genes: fne:FSDG_00831

2. 2-Oxobutanoate formate lyase (rxn35425_c), EC 2.3.1.-, 2.3.1.54
   CoA + 2-Oxobutyrate <=> Formate + Propionyl-CoA  (cytosol)
   Genes: fnc:HMPREF0946_01047

3. PTAALT-RXN (rxn28107_c), EC 2.3.1.-, 2.3.1.222, 2.3.1.8
   Propionyl-CoA + Phosphate <=> Propionyl phosphate + CoA  (cytosol)
   Genes: fhw:RN87_00225 or fne:FSDG_00803 or rtg:NCTC13098_06494

4. ATP:propanoate phosphotransferase (rxn28091_c), EC 2.7.2.1, 2.7.2.15
   Propionate + ATP <=> ADP + Propionyl phosphate  (cytosol)
   Genes: fnc:HMPREF0946_00617

5. Propane-1,2-Diol Hydro-Lyase (rxn15325_c), EC 4.2.1.28
   (2S)-propane-1,2-diol => H2O + Propanal  (cytosol)
   Genes: fhw:RN87_00190 or fne:FSDG_02018 or fhw:RN87_00200

6. Propane-1,3-diol:NAD+ 1-oxidoreductase (rxn01710_c), EC 1.1.1.1, 1.1.1.202
   NADH + H+ + Propanal <=> Optal + NAD  (cytosol)
   Genes: fpei:C4N17_07375 or fne:FSDG_02021 or yel:LC20_02023

7. Acetoacetyl-CoA:acetate CoA-transferase (rxn00990_c), EC 2.8.3.-, 2.8.3.8
   Acetate + Acetoacetyl-CoA <=> Acetyl-CoA + Acetoacetate  (cytosol)
   Genes: fpd:CTM68_06775 or fhw:RN87_00345

8. Lactoyl-CoA hydro-lyase (rxn02123_c), EC 4.2.1.54
   Lactoyl-CoA <=> H2O + Acrylyl-CoA  (cytosol)
   Genes: cbn:CbC4_1682 or dmi:Desmer_1800

Genes: fne:FSDG_00831, fhw:RN87_00225, fne:FSDG_00803, rtg:NCTC13098_06494, fhw:RN87_00190, fne:FSDG_02018, fhw:RN87_00200, fpei:C4N17_07375, fne:FSDG_02021, yel:LC20_02023, fnc:HMPREF0946_01047, fpd:CTM68_06775, fhw:RN87_00345, cbn:CbC4_1682, dmi:Desmer_1800, fnc:HMPREF0946_00617